reduced_model_S19 (LewisLabUCSD/iCHO3K): KERATAN SULFATE SYNTHESIS
Organism: an organism or community that the file does not name
22 reactions and 22 genes.

1. beta-N-acetylglucosaminylglycopeptide beta-1,4-galactosyltransferase, Golgi
   2 udpgalactose + core4 g -> 2 proton + 2 udp c9h11n2o12p2 + keratan sulfate ii biosynthesis, precursor 1  (Golgi apparatus)
   Genes: B4galt5 or B4galt1 or B4galt3 or B4galt2 or B4galt4

2. beta-galactoside alpha-2,3-sialyltransferase
   cmp-n-acetylneuraminate + keratan sulfate ii biosynthesis, precursor 1 -> proton + cmp c9h12n3o8p + keratan sulfate ii boisynthesis, precursor 2  (Golgi apparatus)
   Genes: St3gal4 or LOC100754088 or St3gal2 or LOC113830741

3. N-acetyllactosaminide beta-1,3-N-acetylglucosaminyltransferase, Golgi apparatus
   udp-n-acetyl-d-glucosamine + keratan sulfate ii boisynthesis, precursor 2 -> proton + udp c9h11n2o12p2 + keratan sulfate ii biosynthesis, precursor 3  (Golgi apparatus)
   Genes: B3gnt2 or B3gnt4 or B4gat1 or B3gnt7 or B3gntl1 or B3gnt3 or B3gnt8 or B3gnt9

4. beta-N-acetylglucosaminylglycopeptide beta-1,4-galactosyltransferase, Golgi
   udpgalactose + keratan sulfate ii biosynthesis, precursor 3 -> proton + udp c9h11n2o12p2 + keratan sulfate ii biosynthesis, precursor 4  (Golgi apparatus)
   Genes: B4galt5 or B4galt1 or B4galt3 or B4galt2 or B4galt4

5. N-acetyllactosaminide beta-1,3-N-acetylglucosaminyltransferase, Golgi apparatus
   udp-n-acetyl-d-glucosamine + keratan sulfate ii biosynthesis, precursor 4 -> proton + udp c9h11n2o12p2 + keratan sulfate ii biosynthesis, precursor 5  (Golgi apparatus)
   Genes: B3gnt2 or B3gnt4 or B4gat1 or B3gnt7 or B3gntl1 or B3gnt3 or B3gnt8 or B3gnt9

6. galactose/N-acetylglucosamine 6-O-sulfotransferase, Golgi apparatus
   keratan sulfate ii biosynthesis, precursor 5 + 3'-phosphoadenosine 5'-phosphosulfate; (2r,3s,4r,5r)-5-(6-amino-9h-purin-9-yl)-4-hydroxy-2-({[(sulfonatooxy)phosphinato]oxy}methyl)oxolan-3-yl phosphate -> proton + keratan sulfate ii biosynthesis, precursor 6 + adenosine 3',5'-bismonophosphate  (Golgi apparatus)
   Genes: Chst2 or Chst4 or Chst6

7. beta-N-acetylglucosaminylglycopeptide beta-1,4-galactosyltransferase, Golgi
   udpgalactose + keratan sulfate ii biosynthesis, precursor 6 -> proton + udp c9h11n2o12p2 + keratan sulfate ii biosynthesis, precursor 7  (Golgi apparatus)
   Genes: B4galt5 or B4galt1 or B4galt3 or B4galt2 or B4galt4

8. N-acetyllactosaminide beta-1,3-N-acetylglucosaminyltransferase, Golgi apparatus
   udp-n-acetyl-d-glucosamine + keratan sulfate ii biosynthesis, precursor 7 -> proton + udp c9h11n2o12p2 + keratan sulfate ii biosynthesis, precursor 8  (Golgi apparatus)
   Genes: B3gnt2 or B3gnt4 or B4gat1 or B3gnt7 or B3gntl1 or B3gnt3 or B3gnt8 or B3gnt9

9. galactose/N-acetylglucosamine 6-O-sulfotransferase, Golgi apparatus
   keratan sulfate ii biosynthesis, precursor 8 + 3'-phosphoadenosine 5'-phosphosulfate; (2r,3s,4r,5r)-5-(6-amino-9h-purin-9-yl)-4-hydroxy-2-({[(sulfonatooxy)phosphinato]oxy}methyl)oxolan-3-yl phosphate -> proton + keratan sulfate ii biosynthesis, precursor 9 + adenosine 3',5'-bismonophosphate  (Golgi apparatus)
   Genes: Chst2 or Chst4 or Chst6

10. beta-N-acetylglucosaminylglycopeptide beta-1,4-galactosyltransferase, Golgi
   udpgalactose + keratan sulfate ii biosynthesis, precursor 9 -> proton + udp c9h11n2o12p2 + keratan sulfate ii biosynthesis, precursor 10  (Golgi apparatus)
   Genes: B4galt5 or B4galt1 or B4galt3 or B4galt2 or B4galt4

11. galactose/N-acetylglucosamine 6-O-sulfotransferase, Golgi apparatus
   keratan sulfate ii biosynthesis, precursor 10 + 3'-phosphoadenosine 5'-phosphosulfate; (2r,3s,4r,5r)-5-(6-amino-9h-purin-9-yl)-4-hydroxy-2-({[(sulfonatooxy)phosphinato]oxy}methyl)oxolan-3-yl phosphate -> proton + adenosine 3',5'-bismonophosphate + keratan sulfate ii (core 4-linked)  (Golgi apparatus)
   Genes: Chst1 or Chst3

12. beta-galactoside alpha-2,3-sialyltransferase (core 2)
   cmp-n-acetylneuraminate + core2 g -> proton + cmp c9h12n3o8p + keratan sulfate ii biosynthesis, precursor 1  (Golgi apparatus)
   Genes: St3gal4 or LOC100754088 or St3gal2 or LOC113830741

13. beta-N-acetylglucosaminylglycopeptide beta-1,4-galactosyltransferase, Golgi
   udpgalactose + keratan sulfate ii biosynthesis, precursor 1 -> proton + udp c9h11n2o12p2 + keratan sulfate ii biosynthesis, precursor 2  (Golgi apparatus)
   Genes: B4galt5 or B4galt1 or B4galt3 or B4galt2 or B4galt4

14. N-acetyllactosaminide beta-1,3-N-acetylglucosaminyltransferase, Golgi apparatus
   udp-n-acetyl-d-glucosamine + keratan sulfate ii biosynthesis, precursor 2 -> proton + udp c9h11n2o12p2 + keratan sulfate ii biosynthesis, precursor 3  (Golgi apparatus)
   Genes: B3gnt2 or B3gnt4 or B4gat1 or B3gnt7 or B3gntl1 or B3gnt3 or B3gnt8 or B3gnt9

15. beta-N-acetylglucosaminylglycopeptide beta-1,4-galactosyltransferase, Golgi
   udpgalactose + keratan sulfate ii biosynthesis, precursor 3 -> proton + udp c9h11n2o12p2 + keratan sulfate ii biosynthesis, precursor 4  (Golgi apparatus)
   Genes: B4galt5 or B4galt1 or B4galt3 or B4galt2 or B4galt4

16. N-acetyllactosaminide beta-1,3-N-acetylglucosaminyltransferase, Golgi apparatus
   udp-n-acetyl-d-glucosamine + keratan sulfate ii biosynthesis, precursor 4 -> proton + udp c9h11n2o12p2 + keratan sulfate ii biosynthesis, precursor 5  (Golgi apparatus)
   Genes: B3gnt2 or B3gnt4 or B4gat1 or B3gnt7 or B3gntl1 or B3gnt3 or B3gnt8 or B3gnt9

17. galactose/N-acetylglucosamine 6-O-sulfotransferase, Golgi apparatus
   keratan sulfate ii biosynthesis, precursor 5 + 3'-phosphoadenosine 5'-phosphosulfate; (2r,3s,4r,5r)-5-(6-amino-9h-purin-9-yl)-4-hydroxy-2-({[(sulfonatooxy)phosphinato]oxy}methyl)oxolan-3-yl phosphate -> proton + keratan sulfate ii biosynthesis, precursor 6 + adenosine 3',5'-bismonophosphate  (Golgi apparatus)
   Genes: Chst2 or Chst4 or Chst6

18. beta-N-acetylglucosaminylglycopeptide beta-1,4-galactosyltransferase, Golgi
   udpgalactose + keratan sulfate ii biosynthesis, precursor 6 -> proton + udp c9h11n2o12p2 + keratan sulfate ii biosynthesis, precursor 7  (Golgi apparatus)
   Genes: B4galt5 or B4galt1 or B4galt3 or B4galt2 or B4galt4

19. N-acetyllactosaminide beta-1,3-N-acetylglucosaminyltransferase, Golgi apparatus
   udp-n-acetyl-d-glucosamine + keratan sulfate ii biosynthesis, precursor 7 -> proton + udp c9h11n2o12p2 + keratan sulfate ii biosynthesis, precursor 8  (Golgi apparatus)
   Genes: B3gnt2 or B3gnt4 or B4gat1 or B3gnt7 or B3gntl1 or B3gnt3 or B3gnt8 or B3gnt9

20. galactose/N-acetylglucosamine 6-O-sulfotransferase, Golgi apparatus
   keratan sulfate ii biosynthesis, precursor 8 + 3'-phosphoadenosine 5'-phosphosulfate; (2r,3s,4r,5r)-5-(6-amino-9h-purin-9-yl)-4-hydroxy-2-({[(sulfonatooxy)phosphinato]oxy}methyl)oxolan-3-yl phosphate -> proton + keratan sulfate ii biosynthesis, precursor 9 + adenosine 3',5'-bismonophosphate  (Golgi apparatus)
   Genes: Chst2 or Chst4 or Chst6

21. beta-N-acetylglucosaminylglycopeptide beta-1,4-galactosyltransferase, Golgi
   udpgalactose + keratan sulfate ii biosynthesis, precursor 9 -> proton + udp c9h11n2o12p2 + keratan sulfate ii biosynthesis, precursor 10  (Golgi apparatus)
   Genes: B4galt5 or B4galt1 or B4galt3 or B4galt2 or B4galt4

22. galactose/N-acetylglucosamine 6-O-sulfotransferase, Golgi apparatus
   keratan sulfate ii biosynthesis, precursor 10 + 3'-phosphoadenosine 5'-phosphosulfate; (2r,3s,4r,5r)-5-(6-amino-9h-purin-9-yl)-4-hydroxy-2-({[(sulfonatooxy)phosphinato]oxy}methyl)oxolan-3-yl phosphate -> proton + adenosine 3',5'-bismonophosphate + keratan sulfate ii (core 2-linked)  (Golgi apparatus)
   Genes: Chst1 or Chst3